One subsystem of output_orthofinder_from_LF82 (PaulineGHG/aucomana), a genome-scale metabolic model of an organism or community that the file does not name: 3 reactions and 3 genes.

1. Ketol-acid reductoisomerase
   H+ + (S)-2-aceto-2-hydroxybutanoate + NADPH => (R)-2,3-dihydroxy-3-methylpentanoate + NADP+  (cytosol)
   Genes: SF3848

2. 2,3-Dihydroxy-3-methylvalerate dehydratase
   (R)-2,3-dihydroxy-3-methylpentanoate => H2O + (3S)-3-methyl-2-oxopentanoate  (cytosol)
   Genes: SF3846

3. Branched-chain-amino-acid aminotransferase
   L-isoleucine + 2-oxoglutarate <=> L-glutamate + (3S)-3-methyl-2-oxopentanoate  (cytosol)
   Genes: SF3845

Subsystem: L-isoleucine biosynthesis III